Cardiolipin Biosynthesis CL(18:1(9Z)/18:4(6Z,9Z,12Z,15Z)/20:5(5Z,8Z,11Z,14Z,17Z)/18:1(9Z)) (PW298155)

Organism: Mus musculus
Category: Metabolic
Propagated by homology from PW216782

Description:
Cardiolipin (CL) is an important component of the inner mitochondrial membrane where it constitutes about 20% of the total lipid composition. It is essential for the optimal function of numerous enzymes that are involved in mitochondrial energy metabolism (Wikipedia). Cardiolipin biosynthesis occurs mainly in the mitochondria, but there also exists an alternative synthesis route for CDP-diacylglycerol that takes place in the endoplasmic reticulum. This second route may supplement this pathway. All membrane-localized enzymes are coloured dark green in the image. First, dihydroxyacetone phosphate (or glycerone phosphate) from glycolysis is used by the cytosolic enzyme glycerol-3-phosphate dehydrogenase [NAD(+)] to synthesize sn-glycerol 3-phosphate. Second, the mitochondrial outer membrane enzyme glycerol-3-phosphate acyltransferase esterifies an acyl-group to the sn-1 position of sn-glycerol 3-phosphate to form 1-acyl-sn-glycerol 3-phosphate (lysophosphatidic acid or LPA). Third, the enzyme 1-acyl-sn-glycerol-3-phosphate acyltransferase converts LPA into phosphatidic acid (PA or 1,2-diacyl-sn-glycerol 3-phosphate) by esterifying an acyl-group to the sn-2 position of the glycerol backbone. PA is then transferred to the inner mitochondrial membrane to continue cardiolipin synthesis. Fourth, magnesium-dependent phosphatidate cytidylyltransferase catalyzes the conversion of PA into CDP-diacylglycerol. Fifth, CDP-diacylglycerol--glycerol-3-phosphate 3-phosphatidyltransferase synthesizes phosphatidylglycerophosphate (PGP). Sixth, phosphatidylglycerophosphatase and protein-tyrosine phosphatase dephosphorylates PGP to form phosphatidylglycerol (PG). Last, cardiolipin synthase catalyzes the synthesis of cardiolipin by transferring a phosphatidyl group from a second CDP-diacylglycerol to PG. It requires a divalent metal cation cofactor.

Proteins:
Glycerol-3-phosphate dehydrogenase [NAD(+)], cytoplasmic (Gpd1, P13707); Glycerol-3-phosphate dehydrogenase [NAD(+)], cytoplasmic (Gpd1, Q5DTS5); 1-Acyl-sn-glycerol-3-phosphate acyltransferase epsilon (Agpat5, Q9D1E8); 1-acyl-sn-glycerol-3-phosphate acyltransferase epsilon (Agpat5, Q8CGN6); Phosphatidate cytidylyltransferase 2 (Cds2, Q99L43); Phosphatidate cytidylyltransferase 2 (Cds2, Q6NSU1); CDP-diacylglycerol--glycerol-3-phosphate 3-phosphatidyltransferase, mitochondrial (Pgs1, Q8BHF7); CDP-diacylglycerol--glycerol-3-phosphate 3-phosphatidyltransferase, mitochondrial (Pgs1, Q8R4R7); Phosphatidylglycerophosphatase and protein-tyrosine phosphatase 1 (Ptpmt1, Q66GT5); Phosphatidylglycerophosphatase and protein-tyrosine phosphatase 1 (Ptpmt1, Q9D622); Glycerol-3-phosphate acyltransferase; Cardiolipin synthase

Genes in the diagram:
Gpam, Crls1

Metabolites:
Coenzyme A; Cytidine monophosphate; Cytidine triphosphate; Dihydroxyacetone phosphate; Glycerol 3-phosphate; Hydrogen Ion; LysoPA(18:1(9Z)/0:0); NAD; NADH; Oleoyl-CoA; PA(18:1(9Z)/18:4(6Z,9Z,12Z,15Z)); PG(16:0/16:0); Phosphate; Pyrophosphate; Stearidonoyl-CoA; Water

Reactions among these elements:
1. Dihydroxyacetone phosphate + NADH => Glycerol 3-phosphate + NAD; enzyme: Glycerol-3-phosphate dehydrogenase [NAD(+)], cytoplasmic (Gpd1)
2. Oleoyl-CoA + Glycerol 3-phosphate => Coenzyme A + LysoPA(18:1(9Z)/0:0); enzyme: Glycerol-3-phosphate acyltransferase (Gpam), glycerol-3-phosphate acyltransferase
3. LysoPA(18:1(9Z)/0:0) + Stearidonoyl-CoA => Coenzyme A + PA(18:1(9Z)/18:4(6Z,9Z,12Z,15Z)); enzyme: 1-Acyl-sn-glycerol-3-phosphate acyltransferase epsilon